One subsystem of 2015_04_09_model (marichards/methanococcus), a genome-scale metabolic model of an organism or community that the file does not name: 18 reactions and 14 genes.
The model file names no subsystems; reactions are grouped by the subsystem or pathway that their identifiers have in BiGG, VMH, KEGG or MetaCyc, so a group may be only a fragment of its pathway.

1. 3-Phospho-D-glycerate:NAD+ 2-oxidoreductase, EC 1.1.1.95
   NAD + 3-Phosphoglycerate ⇌ H + NADH + 3-Phosphonooxypyruvate  (cytosol)
   Genes: mmp1588 or mmp0870
   KEGG R01513

2. 3-Phosphoserine:2-oxoglutarate aminotransferase, EC 2.6.1.52
   3-Phosphonooxypyruvate + L-Glutamate → 2-Oxoglutarate + phosphoserine  (cytosol)
   Genes: mmp0391
   KEGG R04173

3. L-O-Phosphoserine phosphohydrolase, EC 3.1.3.3
   H2O + phosphoserine → H + Phosphate + L-Serine  (cytosol)
   Genes: mmp0542 or mmp0541
   KEGG R00582

4. L-Serine hydro-lyase (adding indoleglycerol-phosphate), EC 4.2.1.20
   L-Serine + Indoleglycerol_phosphate → H2O + Glyceraldehyde3-phosphate + L-Tryptophan  (cytosol)
   Genes: mmp1002 and mmp1003
   KEGG R02722

5. 5,10-Methylenetetrahydrofolate:glycine hydroxymethyltransferase, EC 2.1.2.1
   L-Serine + Tetrahydrofolate → H2O + Glycine + 5-10-Methylenetetrahydrofolate  (cytosol)
   KEGG R00945

6. L-Serine hydro-lyase (adding homocysteine), EC 4.2.1.22
   H2S + L-Serine → H2O + L-Cysteine  (cytosol)
   KEGG R00891

7. ATP:L-aspartate 4-phosphotransferase, EC 2.7.2.4
   H + ATP + L-Aspartate ⇌ ADP + 4-Phospho-L-aspartate  (cytosol)
   Genes: mmp1017
   KEGG R00480

8. L-Aspartate-4-semialdehyde:NADP+ oxidoreductase (phosphorylating), EC 1.2.1.11
   NADPH + 4-Phospho-L-aspartate → NADP + Phosphate + L-Aspartate4-semialdehyde  (cytosol)
   Genes: mmp1391
   KEGG R02291

9. L-Homoserine:NADP+ oxidoreductase, EC 1.1.1.3
   H + NADPH + L-Aspartate4-semialdehyde → NADP + L-Homoserine  (cytosol)
   Genes: mmp1702
   KEGG R01775

10. ATP:L-homoserine O-phosphotransferase, EC 2.7.1.39
   L-Homoserine + ATP ⇌ ADP + O-Phospho-L-homoserine  (cytosol)
   Genes: mmp0295
   KEGG R01771

11. O-Phospho-L-homoserine phospho-lyase (adding water), EC 4.2.3.1, 4.2.99.2
   H2O + O-Phospho-L-homoserine → H + L-Threonine + Phosphate  (cytosol)
   Genes: mmp0135
   KEGG R01466

12. L-threonine ammonia-lyase, EC 4.3.1.19
   L-Threonine → NH3 + 2-Oxobutyrate  (cytosol)
   KEGG R00996

13. L-Threonine:NAD+ oxidoreductase, EC 1.1.1.103
   L-Threonine + NAD → H + NADH + L-2-Amino-acetoacetate  (cytosol)
   KEGG R01465

14. Succinyl-CoA:glycine C-succinyl-transferase(decarboxylating), EC 2.3.1.29, 2.3.1.37
   CoA + L-2-Amino-acetoacetate → Acetyl-CoA + Glycine  (cytosol)
   Genes: mmp1574
   KEGG R00371

15. L-Threonine acetaldehyde-lyase, EC 4.1.2.5
   L-Threonine → Glycine + Acetaldehyde  (cytosol)
   KEGG R00751

16. L-Homoserine:NAD+ oxidoreductase, EC 1.1.1.3
   H + NADH + L-Aspartate4-semialdehyde → NAD + L-Homoserine  (cytosol)
   Genes: mmp1702
   KEGG R01773

17. dihydrolipoylprotein:NAD+ oxidoreductase, EC 1.8.1.4
   NAD + Dihydrolipolprotein ⇌ H + NADH + Lipoylprotein  (cytosol)
   Genes: mmp1332
   KEGG R03815

18. (R)-1-Aminopropan-2-ol:NAD+ oxidoreductase, EC 1.1.1.75
   NAD + 1-Aminopropan-2-ol → H + NADH + Aminoacetone  (cytosol)
   KEGG R03759

Genes: mmp1702, mmp1588, mmp0870, mmp0135, mmp1002, mmp1003, mmp0295, mmp1017, mmp1391, mmp1332, mmp0542, mmp0541, mmp0391, mmp1574

Subsystem: Glycine, serine and threonine metabolism